One subsystem of Lactobacillus casei strain Lbs2 (Tjmoutinho/Lactobacillus), a genome-scale metabolic model of Lacticaseibacillus casei: 14 reactions and 14 genes.
The model file names no subsystems; reactions are grouped by the subsystem or pathway that their identifiers have in BiGG, VMH, KEGG or MetaCyc, so a group may be only a fragment of its pathway.

- 2-Oxoglutarate + L-histidinol-phosphate <=> L-Glutamate + imidazole acetol-phosphate in the cytosol. 5-Amino-2-oxopentanoate:2-oxoglutarate aminotransferase (EC 2.6.1.9), encoded by 1582__SBML_DOT!SBML_DOT__peg_._2249 or 1582__SBML_DOT!SBML_DOT__peg_._2259.
- H2O + N-Formyl-L-glutamate <=> L-Glutamate + Formate in the cytosol. N-Formyl-L-glutamate amidohydrolase (EC 3.5.1.68), encoded by 1582__SBML_DOT!SBML_DOT__peg_._3111.
- L-Glutamate + Formamide => H2O + N-Formimino-L-glutamate in the cytosol. N-Formimino-L-glutamate formiminohydrolase (EC 3.5.3.8), encoded by 1582__SBML_DOT!SBML_DOT__peg_._2556.
- L-Glutamate + 5-Formiminotetrahydrofolate <=> Tetrahydrofolate + N-Formimino-L-glutamate in the cytosol. 5-Formiminotetrahydrofolate:L-glutamate N-formiminotransferase (EC 2.1.2.5), encoded by 1582__SBML_DOT!SBML_DOT__peg_._2821.
- H2O + N-Formyl-L-aspartate <=> L-Aspartate + Formate in the cytosol. N-Formyl-L-aspartate amidohydrolase (EC 3.5.1.15, 3.5.1.8), encoded by 1582__SBML_DOT!SBML_DOT__peg_._2576.
- ATP + PRPP => PPi + H+ + Phosphoribosyl-ATP in the cytosol. 1-(5-phospho-D-ribosyl)-ATP:diphosphate phospho-alpha-D-ribosyl-transferase (EC 2.4.2.17), encoded by 1582__SBML_DOT!SBML_DOT__peg_._2250.
- H2O + Phosphoribosyl-ATP => PPi + 2 H+ + Phosphoribosyl-AMP in the cytosol. Phosphoribosyl-ATP pyrophosphohydrolase (EC 3.6.1.31), encoded by 1582__SBML_DOT!SBML_DOT__peg_._2263 and 1582__SBML_DOT!SBML_DOT__peg_._2264.
- H2O + Phosphoribosyl-AMP <=> phosphoribosylformiminoaicar-phosphate in the cytosol. 1-(5-phospho-D-ribosyl)-AMP 1,6-hydrolase (EC 3.5.4.19), encoded by 1582__SBML_DOT!SBML_DOT__peg_._2263 and 1582__SBML_DOT!SBML_DOT__peg_._2264.
- H+ + phosphoribosylformiminoaicar-phosphate <=> phosphoribulosylformimino-AICAR-phosphate in the cytosol. N-(5'-Phospho-D-ribosylformimino)-5-amino-1- (5''-phospho-D-ribosyl)-4-imidazolecarboxamide ketol-isomerase (EC 5.3.1.16), encoded by 1582__SBML_DOT!SBML_DOT__peg_._2261.
- L-Glutamine + phosphoribulosylformimino-AICAR-phosphate => L-Glutamate + 2 H+ + D-erythro-imidazol-glycerol-phosphate + AICAR in the cytosol. Imidazole-glycerol-3-phosphate synthase (EC 2.4.2.-, 4.1.3.-, 4.3.2.10), encoded by 1582__SBML_DOT!SBML_DOT__peg_._2262.
- D-erythro-imidazol-glycerol-phosphate => H2O + imidazole acetol-phosphate in the cytosol. D-erythro-1-(Imidazol-4-yl)glycerol 3-phosphate hydro-lyase (EC 4.2.1.19), encoded by 1582__SBML_DOT!SBML_DOT__peg_._2256.
- NAD + L-Histidinol <=> NADH + H+ + L-Histidinal in the cytosol. L-Histidinol:NAD+ oxidoreductase (EC 1.1.1.23), encoded by 1582__SBML_DOT!SBML_DOT__peg_._2255 or 1582__SBML_DOT!SBML_DOT__peg_._2255.
- H2O + NAD + L-Histidinal => NADH + 2 H+ + L-Histidine in the cytosol. L-Histidinal:NAD+ oxidoreductase (EC 1.1.1.23), encoded by 1582__SBML_DOT!SBML_DOT__peg_._2255 or 1582__SBML_DOT!SBML_DOT__peg_._2255.
- H2O + Anserine <=> beta-Alanine + 1-Methylhistidine in the cytosol. beta-Alanyl-N(pai)-methyl-L-histidine hydrolase (EC 3.4.13.20, 3.4.13.5), encoded by 1582__SBML_DOT!SBML_DOT__peg_._3287.

Subsystem: Histidine metabolism